Gut microbiome atlas model msp_0689: Pentose and glucuronate interconversions
Organism: Clostridiales bacterium UBA1701 / Clostridia bacterium CIM:MAG 26 (metagenomic species pangenome msp_0689)
10 reactions.
The model file names no subsystems; reactions are grouped by the subsystem or pathway that their identifiers have in BiGG, VMH, KEGG or MetaCyc, so a group may be only a fragment of its pathway.

- H2O + NADP + 2,5-Dioxopentanoate -> NADPH + 2-Oxoglutarate + 2 H+ in the cytosol. 2,5-dioxopentanoate:NADP+ 5-oxidoreductase (EC 1.2.1.26), no gene assigned.
- UTP + Glucose-1-phosphate <-> PPi + UDP-glucose in the cytosol. UTP:alpha-D-glucose-1-phosphate uridylyltransferase (EC 2.7.7.9), no gene assigned.
- H2O + 2 NAD + UDP-glucose -> 2 NADH + 3 H+ + UDPglucuronate in the cytosol. UDPglucose:NAD+ oxidoreductase (EC 1.1.1.22), no gene assigned.
- ATP + D-Ribulose -> ADP + D-Ribulose5-phosphate in the cytosol. ATP:D-ribulose 5-phosphotransferase (EC 2.7.1.16, 2.7.1.47), no gene assigned.
- D-Altronate -> H2O + 2-keto-3-deoxygluconate in the cytosol. D-Altronate hydro-lyase (EC 4.2.1.7), no gene assigned.
- L-Arabinose <-> L-Ribulose in the cytosol. L-Arabinose ketol-isomerase (EC 5.3.1.4), no gene assigned.
- ATP + L-Ribulose -> ADP + L-ribulose-5-phosphate in the cytosol. ATP:L-ribulose 5-phosphotransferase (EC 2.7.1.16), no gene assigned.
- L-ribulose-5-phosphate <-> L-Xylulose 5-phosphate in the cytosol. L-ribulose-5-phosphate 3-epimerase (EC 5.1.3.22, 5.-.-.-), no gene assigned.
- ATP + L-Lyxulose <-> ADP + L-Xylulose 1-phosphate in the cytosol. ATP:L-rhamnulose 1-phosphotransferase (EC 2.7.1.5), no gene assigned.
- H2O + Glucuronide -> Alcohol + Glucuronate in the cytosol. beta-D-Glucuronoside glucuronosohydrolase (EC 3.2.1.31), no gene assigned.